One subsystem of AGORA2 Erysipelotrichaceae bacterium 2 2 44A, a genome-scale metabolic model of Erysipelotrichaceae bacterium 2 2 44A, version 2.01: 4 reactions and 3 genes.

1. a-galactosidase (stachyose), EC 3.2.1.22
   H2O + Stachyose <=> D-Galactose + Raffinose  (cytosol)
   Genes: HMPREF9022_RS16845

2. Raffinose galactohydrolase, EC 3.2.1.22
   H2O + Raffinose => D-Galactose + Sucrose  (cytosol)
   Genes: HMPREF9022_RS16845

3. raffinose hydrolyzing enzyme, EC 3.2.1.26
   H2O + Raffinose => D-Fructose + Melibiose  (cytosol)
   Genes: HMPREF9022_RS16270 or HMPREF9022_RS15705

4. a-galactosidase (melibiose), EC 3.2.1.22
   H2O + Melibiose => D-Galactose + D-glucose  (cytosol)
   Genes: HMPREF9022_RS16845

Subsystem: Plant polysaccharide degradation